One carbon pool by folate in Psychrobacter sp.
Subsystem of Psychrobacter_sp__S10_bc08__testmultiplegenomes_RAST_fbamodel_SEED_model (TheMEMOLab/SalmonMicrobialGenomeAtlas_SMGA), a genome-scale metabolic model of Psychrobacter sp.. It holds 8 reactions and 7 genes.
The model file names no subsystems; reactions are grouped by the subsystem or pathway that their identifiers have in BiGG, VMH, KEGG or MetaCyc, so a group may be only a fragment of its pathway.

reaction | equation | compartment | EC | gene rule | PMID
rxn00910_c0: 5-methyltetrahydrofolate:NADP+ oxidoreductase | NADP + 5-Methyltetrahydrofolate ⇌ NADPH + H+ + 5-10-Methylenetetrahydrofolate | cytosol_0 | 1.5.1.20 | Psychrobacter_sp._S10_bc08__testmultiplegenomes.RAST.CDS.2155 | -
rxn00907_c0: 5,10-methylenetetrahydrofolate:NADP+ oxidoreductase | NADP + 5-10-Methylenetetrahydrofolate ⇌ NADPH + 5-10-Methenyltetrahydrofolate | cytosol_0 | 1.5.1.5 | Psychrobacter_sp._S10_bc08__testmultiplegenomes.RAST.CDS.22 | -
rxn01211_c0: 5,10-Methenyltetrahydrofolate 5-hydrolase(decyclizing) | H2O + 5-10-Methenyltetrahydrofolate ⇌ H+ + 10-Formyltetrahydrofolate | cytosol_0 | 3.5.4.9 | Psychrobacter_sp._S10_bc08__testmultiplegenomes.RAST.CDS.22 | -
rxn03005_c0: rxn03005 | 2 H+ + Tetrahydrofolate + N-Formyl-GAR ⇌ H2O + 5-10-Methenyltetrahydrofolate + GAR | cytosol_0 | 2.1.2.2 | Psychrobacter_sp._S10_bc08__testmultiplegenomes.RAST.CDS.1500 | -
rxn01652_c0: S Aminomethyldihydrolipoylprotein 6S tetrahydrofolate aminomethyltransferase ammonia forming | H2O + 5-10-Methenyltetrahydrofolate ⇌ H+ + 5-Formyltetrahydrofolate | cytosol_0 | 2.1.2.10 | Psychrobacter_sp._S10_bc08__testmultiplegenomes.RAST.CDS.437 | -
rxn01653_c0: 5-Formyltetrahydrofolate cyclo-ligase (ADP-forming) | ATP + 5-Formyltetrahydrofolate → ADP + Phosphate + 5-10-Methenyltetrahydrofolate | cytosol_0 | 6.3.3.2 | Psychrobacter_sp._S10_bc08__testmultiplegenomes.RAST.CDS.1464 | -
rxn00686_c0: 5,6,7,8-Tetrahydrofolate:NADP+ oxidoreductase | NADP + Tetrahydrofolate ⇌ NADPH + H+ + Dihydrofolate | cytosol_0 | 1.5.1.3 | Psychrobacter_sp._S10_bc08__testmultiplegenomes.RAST.CDS.2045 or Psychrobacter_sp._S10_bc08__testmultiplegenomes.RAST.CDS.979 | -
rxn01602_c0: Dihydrofolate:NADP+ oxidoreductase | NADP + Dihydrofolate ⇌ NADPH + H+ + Folate | cytosol_0 | 1.5.1.3 | Psychrobacter_sp._S10_bc08__testmultiplegenomes.RAST.CDS.2045 or Psychrobacter_sp._S10_bc08__testmultiplegenomes.RAST.CDS.979 | -